Lactobacillus fermentum NB-22 (Tjmoutinho/Lactobacillus): Fatty acid elongation
Organism: Limosilactobacillus fermentum
14 reactions and 3 genes.
The model file names no subsystems; reactions are grouped by the subsystem or pathway that their identifiers have in BiGG, VMH, KEGG or MetaCyc, so a group may be only a fragment of its pathway.

1. (S)-3-Hydroxyhexadecanoyl-CoA:NAD+ oxidoreductase, EC 1.1.1.211, 1.1.1.35
   NAD + (S)-3-Hydroxyhexadecanoyl-CoA <-> NADH + H+ + 3-Oxopalmitoyl-CoA  (cytosol)
   Genes: 1408443_._3_._peg_._870 or 1408443_._3_._peg_._870

2. myristoyl-CoA:acetylCoA C-myristoyltransferase, EC 2.3.1.155, 2.3.1.16
   Acetyl-CoA + Myristoyl-CoA <-> CoA + 3-Oxopalmitoyl-CoA  (cytosol)
   Genes: 1408443_._3_._peg_._1401

3. Hexanoyl-CoA:acetyl-CoA C-acyltransferase, EC 2.3.1.16
   Acetyl-CoA + Hexanoyl-CoA <-> CoA + 3-Oxooctanoyl-CoA  (cytosol)
   Genes: 1408443_._3_._peg_._1401

4. (S)-Hydroxyoctanoyl-CoA:NAD+ oxidoreductase, EC 1.1.1.211, 1.1.1.35
   NAD + (S)-Hydroxyoctanoyl-CoA <-> NADH + H+ + 3-Oxooctanoyl-CoA  (cytosol)
   Genes: 1408443_._3_._peg_._870 or 1408443_._3_._peg_._870

5. (S)-3-Hydroxytetradecanoyl-CoA:NAD+ oxidoreductase, EC 1.1.1.211, 1.1.1.35
   NAD + (S)-3-Hydroxytetradecanoyl-CoA <-> NADH + H+ + 3-Oxotetradecanoyl-CoA  (cytosol)
   Genes: 1408443_._3_._peg_._870 or 1408443_._3_._peg_._870

6. Lauroyl-CoA:acetyl-CoA C-acyltransferase, EC 2.3.1.16
   Acetyl-CoA + Lauroyl-CoA <-> CoA + 3-Oxotetradecanoyl-CoA  (cytosol)
   Genes: 1408443_._3_._peg_._1401

7. (S)-Hydroxydecanoyl-CoA:NAD+ oxidoreductase, EC 1.1.1.211, 1.1.1.35
   NAD + (S)-Hydroxydecanoyl-CoA <-> NADH + H+ + 3-Oxodecanoyl-CoA  (cytosol)
   Genes: 1408443_._3_._peg_._870 or 1408443_._3_._peg_._870

8. Octanoyl-CoA:acetyl-CoA C-acyltransferase, EC 2.3.1.16
   Acetyl-CoA + Octanoyl-CoA <-> CoA + 3-Oxodecanoyl-CoA  (cytosol)
   Genes: 1408443_._3_._peg_._1401

9. Decanoyl-CoA:acetyl-CoA C-acyltransferase, EC 2.3.1.16
   Acetyl-CoA + Decanoyl-CoA <-> CoA + 3-Oxododecanoyl-CoA  (cytosol)
   Genes: 1408443_._3_._peg_._1401

10. (S)-3-Hydroxydodecanoyl-CoA:NAD+ oxidoreductase, EC 1.1.1.211, 1.1.1.35
   NAD + (S)-3-Hydroxydodecanoyl-CoA <-> NADH + H+ + 3-Oxododecanoyl-CoA  (cytosol)
   Genes: 1408443_._3_._peg_._870 or 1408443_._3_._peg_._870

11. (3S)-3-Hydroxyacyl-CoA:NAD+ oxidoreductase, EC 1.1.1.-, 1.1.1.211, 1.1.1.35
   NAD + (S)-3-Hydroxyacyl-CoA <-> NADH + H+ + 3-Oxoacyl-CoA  (cytosol)
   Genes: 1408443_._3_._peg_._870

12. (S)-Hydroxyhexanoyl-CoA:NAD+ oxidoreductase, EC 1.1.1.211, 1.1.1.35
   NAD + (S)-Hydroxyhexanoyl-CoA <-> NADH + H+ + 3-Oxohexanoyl-CoA  (cytosol)
   Genes: 1408443_._3_._peg_._870 or 1408443_._3_._peg_._870

13. butanoyl-CoA:acetyl-CoA C-butanoyltransferase, EC 2.3.1.16, 2.3.1.9
   Acetyl-CoA + Butyryl-CoA <-> CoA + 3-Oxohexanoyl-CoA  (cytosol)
   Genes: 1408443_._3_._peg_._1401 or 1408443_._3_._peg_._1401

14. Palmitoyl-CoA hydrolase, EC 3.1.2.2, 3.1.2.22
   H2O + Palmitoyl-CoA <-> CoA + H+ + Palmitate  (cytosol)
   Genes: 1408443_._3_._peg_._1371

Genes: 1408443_._3_._peg_._870, 1408443_._3_._peg_._1401, 1408443_._3_._peg_._1371